Lreu_ATCC53608 (Lactobacillus_reuteri_MM41A_GEM): Porphyrin and chlorophyll metabolism
Organism: Limosilactobacillus reuteri
3 reactions and 4 genes.
The model file names no subsystems; reactions are grouped by the subsystem or pathway that their identifiers have in BiGG, VMH, KEGG or MetaCyc, so a group may be only a fragment of its pathway.

1. Cob(II)yrinate a,c diamide <=> Cob(I)yrinate a,c diamide
   2 Cob(II)yrinate a,c diamide + Nicotinamide adenine dinucleotide - reduced → 2 Cob(I)yrinate a,c diamide + H+ + Nicotinamide adenine dinucleotide  (cytosol)
   Genes: LRATCC53608_RS01490

2. Cob(I)yrinate a,c diamide <=>  Adenosyl cobyrinate a,c diamide
   ATP + Cob(I)yrinate a,c diamide + H2O → Adenosyl cobyrinate diamide + Phosphate + Diphosphate  (cytosol)
   Genes: LRATCC53608_RS01435 or LRATCC53608_RS01495

3. Adenosyl cobyrinate a,c diamide  <=> Adenosyl cobyrinate hexaamide
   Adenosyl cobyrinate diamide + 4 ATP + 4 L-Glutamine + 4 H2O → adenosyl-cobyric acid + 4 ADP + 4 L-Glutamate + 4 H+ + 4 Phosphate  (cytosol)
   Genes: LRATCC53608_RS01590

Genes: LRATCC53608_RS01490, LRATCC53608_RS01435, LRATCC53608_RS01495, LRATCC53608_RS01590